# Nitrogen metabolism - Wolbachia endosymbiont of Listronotus oregonensis
KEGG pathway welo00910
Organism: Wolbachia endosymbiont of Listronotus oregonensis (Prokaryotes > Bacteria > Alphaproteobacteria > Wolbachia)
Genes are placed on KEGG's reference pathway by orthology. The organism may not use every step.
Class: Metabolism > Energy metabolism

The biological process of the nitrogen cycle is a complex interplay among different microorganisms catalyzing different reactions, where nitrogen is found in various oxidation states ranging from +5 in nitrate to -3 in ammonia. The core nitrogen cycle involves four reduction pathways and two oxidation pathways. Nitrogen fixation is the process of reducing atmospheric molecular nitrogen to ammonia, a biologically useful reduced form incorporated into amino acids and other vital compounds. The ability of fixing atmospheric nitrogen by the nitrogenase enzyme complex is present in restricted prokaryotes (diazotrophs). The other reduction pathways are assimilatory nitrate reduction and dissimilatory nitrate reduction both for conversion to ammonia, and denitrification. Denitrification is a respiration in which nitrate or nitrite is reduced as a terminal electron acceptor under low oxygen or anoxic conditions, producing gaseous nitrogen compounds (N2, NO and N2O) to the atmosphere. The two oxidation pathways are nitrification and anaerobic ammonium oxidation (anammox). Nitrification is the oxidation of ammonia (NH3) with oxygen into nitrite followed by the oxidation of nitrite into nitrate. The first step is performed by ammonia-oxidizing microorganisms (e.g., Nitrosomonas and Nitrosococcus) and the second step by nitrite-oxidizing microorganisms (e.g., Nitrobacter). Anammox is a biochemical process of oxidizing ammonium (NH4+) into dinitrogen gas (N2) using nitrite as an electron acceptor. It occurs in the anammoxosome, a membrane bound compartment inside the cytoplasm, of anammox bacteria (e.g., Planctomycetes).

## Reactions
* Ammonia => L-Glutamine. ATP + L-Glutamate + Ammonia <=> ADP + Orthophosphate + L-Glutamine (R00253, EC 6.3.1.2). Catalysed by glutamine synthetase: NMD99_03210.
* L-Glutamate <=> Ammonia. L-Glutamate + NAD+ + H2O <=> 2-Oxoglutarate + Ammonia + NADH + H+ (R00243, EC 1.4.1.2). Catalysed by glutamate dehydrogenase: NMD99_06260.
